FSW8-bin-2 (celawson87/reverseEcology): Valine, leucine and isoleucine biosynthesis
Organism: an organism or community that the file does not name
10 reactions and 6 genes.
The model file names no subsystems; reactions are grouped by the subsystem or pathway that their identifiers have in BiGG, VMH, KEGG or MetaCyc, so a group may be only a fragment of its pathway.

1. acetyl CoA 3 methyl 2 oxobutanoate C acetyltransferase thioester hydrolysing carboxymethyl forming (rxn00902_c), EC 2.3.3.13, 4.1.3.12
   H2O + Acetyl-CoA + 3-Methyl-2-oxobutanoate => CoA + H+ + 2-Isopropylmalate  (cytosol)
   Genes: FSW8-bin-2_CDS_1477

2. 2-Isopropylmalate hydro-lyase (rxn02789_c), EC 4.2.1.33
   2-Isopropylmalate <=> H2O + 2-Isopropylmaleate  (cytosol)
   Genes: FSW8-bin-2_CDS_2430 or FSW8-bin-2_CDS_2431 or (FSW8-bin-2_CDS_2430 and FSW8-bin-2_CDS_2431)

3. 3-Isopropylmalate hydro-lyase (rxn02811_c), EC 4.2.1.33
   3-Isopropylmalate <=> H2O + 2-Isopropylmaleate  (cytosol)
   Genes: FSW8-bin-2_CDS_2430 or FSW8-bin-2_CDS_2431 or (FSW8-bin-2_CDS_2430 and FSW8-bin-2_CDS_2431)

4. (S)-2-Aceto-2-hydroxybutanoate:NADP+ oxidoreductase (isomerizing) (rxn03436_c), EC 1.1.1.86, 5.4.99.3
   2-Aceto-2-hydroxybutanoate <=> (R)-3-Hydroxy-3-methyl-2-oxopentanoate  (cytosol)
   Genes: FSW8-bin-2_CDS_1950 or FSW8-bin-2_CDS_1950

5. 2 3 Dihydroxy 3 methylpentanoate NADP oxidoreductase isomerizing (rxn03435_c), EC 1.1.1.86
   NADP + 2,3-Dihydroxy-3-methylvalerate <=> NADPH + H+ + (R)-3-Hydroxy-3-methyl-2-oxopentanoate  (cytosol)
   Genes: FSW8-bin-2_CDS_1950 or FSW8-bin-2_CDS_1950

6. 3-Isopropylmalate:NAD+ oxidoreductase (rxn03062_c), EC 1.1.1.85
   NAD + 3-Isopropylmalate <=> NADH + H+ + 2-isopropyl-3-oxosuccinate  (cytosol)
   Genes: FSW8-bin-2_CDS_1952 or FSW8-bin-2_CDS_1952

7. 2-Oxo-4-methyl-3-carboxypentanoate decarboxylation (rxn01208_c)
   H+ + 2-isopropyl-3-oxosuccinate => CO2 + 4MOP  (cytosol)
   Genes: FSW8-bin-2_CDS_1952

8. 2 3 Dihydroxy 3 methylpentanoate hydro lyase (rxn03437_c), EC 4.2.1.9
   2,3-Dihydroxy-3-methylvalerate => H2O + 3MOP  (cytosol)
   Genes: FSW8-bin-2_CDS_1947

9. 2R 3S 3 methylmalate NAD oxidoreductase (rxn00735_c), EC 1.1.1.85
   NADH + CO2 + 2-Oxobutyrate <=> NAD + D-erythro-3-Methylmalate  (cytosol)
   Genes: FSW8-bin-2_CDS_1952

10. 2 3 Dihydroxy 3 methylbutanoate NADP oxidoreductase isomerizing (rxn03068_c), EC 1.1.1.86
   NADP + 2,3-Dihydroxy-isovalerate <=> NADPH + H+ + 2-Oxo-3-hydroxyisovalerate  (cytosol)
   Genes: FSW8-bin-2_CDS_1950 or FSW8-bin-2_CDS_1950

Genes: FSW8-bin-2_CDS_1477, FSW8-bin-2_CDS_1950, FSW8-bin-2_CDS_2430, FSW8-bin-2_CDS_2431, FSW8-bin-2_CDS_1952, FSW8-bin-2_CDS_1947